One carbon pool by folate in Christensenella hongkongensis
Subsystem of 270498.27 (emmamglass/ProbioticsAndWomensHealth), a genome-scale metabolic model of Christensenella hongkongensis. It holds 8 reactions and 10 genes.
The model file names no subsystems; reactions are grouped by the subsystem or pathway that their identifiers have in BiGG, VMH, KEGG or MetaCyc, so a group may be only a fragment of its pathway.
Gene identifiers with a prefix, such as lpil:LIP_0154, appear to be sequence matches in KEGG and can belong to other species.

- 5-Formyltetrahydrofolate + ATP → 5-10-Methenyltetrahydrofolate + ADP + Phosphate in the cytosol. 5-Formyltetrahydrofolate Cyclo-Ligase (EC 6.3.3.2), encoded by lpil:LIP_0154 or cmiu:B1H56_03315.
- H+ + 10-Formyltetrahydrofolate ⇌ H2O + 5-10-Methenyltetrahydrofolate in the cytosol. Methenyltetrahydrofolate Cyclohydrolase (EC 3.5.4.9), encoded by cmiu:B1H56_03850.
- NADPH + 5-10-Methenyltetrahydrofolate ⇌ NADP + 5-10-Methylenetetrahydrofolate in the cytosol. Methylenetetrahydrofolate Dehydrogenase (Nadp+) (EC 1.5.1.5), encoded by cmiu:B1H56_03850.
- NADH + H+ + 5-10-Methylenetetrahydrofolate ⇌ NAD + 5-Methyltetrahydrofolate in the cytosol. 5-Methyltetrahydrofolate:Nad+ Oxidoreductase (EC 1.5.1.20), encoded by bbar:RHAL1_02630 or gpa:GPA_07170.
- NADPH + H+ + 5-10-Methylenetetrahydrofolate ⇌ NADP + 5-Methyltetrahydrofolate in the cytosol. 5,10-methylenetetrahydrofolate reductase (FADH)-(NADP) (EC 1.5.1.20), encoded by bbar:RHAL1_02630 or gpa:GPA_07170.
- 2 H+ + Tetrahydrofolate + N-Formyl-GAR ⇌ GAR + H2O + 5-10-Methenyltetrahydrofolate in the cytosol. N2-Formyl-N1-(5-phospho-D-ribosyl)glycinamide formyltransferase (EC 2.1.2.2), encoded by cmiu:B1H56_04630.
- ATP + Formate + Tetrahydrofolate ⇌ ADP + Phosphate + 10-Formyltetrahydrofolate in the cytosol. Formate--Tetrahydrofolate Ligase (EC 6.3.4.3), encoded by cmiu:B1H56_04790.
- L-Methionyl-tRNA + 10-Formyltetrahydrofolate ⇌ N-Formylmethionyl-tRNA + H+ + Tetrahydrofolate in the cytosol. 10-Formyltetrahydrofolate:L-methionyl-tRNA N-formyltransferase (EC 2.1.2.9), encoded by srb:P148_SR1C001G0826 or tmr:Tmar_0918 or cmiu:B1H56_04225.

Genes: cmiu:B1H56_04790, lpil:LIP_0154, cmiu:B1H56_03315, srb:P148_SR1C001G0826, tmr:Tmar_0918, cmiu:B1H56_04225, cmiu:B1H56_03850, bbar:RHAL1_02630, gpa:GPA_07170, cmiu:B1H56_04630